Pathway: Metabolic pathways - Gymnodraco acuticeps (part 8 of 13)
KEGG pathway gacu01100
Organism: Gymnodraco acuticeps (Eukaryotes > Animals > Fishes > other Teleostei)
The steps and any description are KEGG's general ones. This genome's genes are matched to them by orthology.

Further reactions:
* 3-Sulfino-L-alanine <=> L-Cysteine. L-Cysteine + Oxygen <=> 3-Sulfino-L-alanine (R00893, EC 1.13.11.20). Catalysed by cysteine dioxygenase: cdo1 (117560830).
* L-Cysteine + [Enzyme]-cysteine <=> [Enzyme]-S-sulfanylcysteine. [Enzyme]-cysteine + L-Cysteine <=> [Enzyme]-S-sulfanylcysteine + L-Alanine (R07460, EC 2.8.1.7). Catalysed by cysteine desulfurase: nfs1 (117539457).
* 3-Sulfino-L-alanine <=> Hypotaurine. 3-Sulfino-L-alanine <=> Hypotaurine + CO2 (R02466, EC 4.1.1.15, 4.1.1.29). Catalysed by glutamate decarboxylase: 117544348, gad2, zgc:163121, 117556638; sulfinoalanine decarboxylase / aspartate 1-decarboxylase: 117534363, csad.
* Taurine <=> L-Cysteate. L-Cysteate <=> Taurine + CO2 (R01682, EC 4.1.1.15, 4.1.1.29). Catalysed by glutamate decarboxylase: 117544348, gad2, zgc:163121, 117556638; sulfinoalanine decarboxylase / aspartate 1-decarboxylase: 117534363, csad.
* Hypotaurine <=> Taurine. Hypotaurine + NADPH + H+ + Oxygen <=> Taurine + NADP+ + H2O (R12959, EC 1.8.1.-). Catalysed by dimethylaniline monooxygenase (N-oxide forming) / hypotaurine monooxygenase: 117555116, 117555117.
* Mercaptopyruvate <=> L-Cysteine. L-Cysteine + 2-Oxoglutarate <=> Mercaptopyruvate + Glutamate (R00896, EC 2.6.1.1). Catalysed by aspartate aminotransferase, cytoplasmic: got1, 117549538, got1l1; aspartate aminotransferase, mitochondrial: 117533335.
* Phosphoenolpyruvate <=> Pyruvate. Nucleoside triphosphate + Pyruvate <=> NDP + Phosphoenolpyruvate (R02320, EC 2.7.1.40). Catalysed by pyruvate kinase: pkmb, pklr, pkma.
* Oxaloacetate <=> L-Aspartate. L-Aspartate + H2O + Oxygen <=> Oxaloacetate + Ammonia + Hydrogen peroxide (R00357, EC 1.4.3.2). Catalysed by L-amino-acid oxidase: 117538261, 117550024, il4i1, 117562636.
* 2-Oxoglutarate <=> Succinyl-CoA. 2-Oxoglutarate + CoA + NAD+ <=> Succinyl-CoA + CO2 + NADH + H+ (R08549, EC 1.2.1.105). Catalysed by 2-oxoglutarate dehydrogenase E1 component: ogdha, ogdhl, ogdhb; dihydrolipoyl dehydrogenase: dldh; 2-oxoglutarate dehydrogenase E2 component (dihydrolipoamide succinyltransferase): 117533813, dlst.
* D-Glutamate <=> D-Glutamine. D-Glutamine + H2O <=> D-Glutamate + Ammonia (R01579, EC 3.5.1.2). Catalysed by glutaminase: gls2b, glsb.
* trans,trans-Farnesyl diphosphate <=> Squalene. 2 trans,trans-Farnesyl diphosphate + NADPH + H+ <=> Squalene + 2 Diphosphate + NADP+ (R06223, EC 2.5.1.21). Catalysed by farnesyl-diphosphate farnesyltransferase: fdft1.
* Lanosterol <=> 4,4-Dimethyl-5alpha-cholesta-8,14,24-trien-3beta-ol. Lanosterol + 6 Reduced ferredoxin + 6 H+ + 3 Oxygen <=> 4,4-Dimethyl-5alpha-cholesta-8,14,24-trien-3beta-ol + Formate + 6 Oxidized ferredoxin + 4 H2O (R12323, EC 1.14.15.36). Catalysed by sterol 14alpha-demethylase: cyp51a1.
* Zymosterol <=> 5alpha-Cholesta-7,24-dien-3beta-ol (R04804, EC 5.3.3.5). Catalysed by cholestenol Delta-isomerase: ebp.
* Desmosterol <=> Cholesterol. Cholesterol + NADP+ <=> Desmosterol + H+ + NADPH (R01457, EC 1.3.1.72). Catalysed by Delta24-sterol reductase: dhcr24.
* 7-Dehydrodesmosterol <=> 7-Dehydrocholesterol. 7-Dehydrodesmosterol + NADPH + H+ <=> 7-Dehydrocholesterol + NADP+ (R07507, EC 1.3.1.72). Catalysed by Delta24-sterol reductase: dhcr24.
* Lathosterol <=> 5alpha-Cholesta-7,24-dien-3beta-ol. Lathosterol + NADP+ <=> 5alpha-Cholesta-7,24-dien-3beta-ol + NADPH + H+ (R05703, EC 1.3.1.72). Catalysed by Delta24-sterol reductase: dhcr24.
* 2-Methylpropanoyl-CoA <=> 2-Methylprop-2-enoyl-CoA. 2-Methylpropanoyl-CoA + Acceptor <=> 2-Methylprop-2-enoyl-CoA + Reduced acceptor (R02661, EC 1.3.8.1, 1.3.8.5, 1.3.8.7, 1.3.99.-). Catalysed by butyryl-CoA dehydrogenase: acads; acyl-CoA dehydrogenase: acadm; short-chain 2-methylacyl-CoA dehydrogenase: acadsb; isobutyryl-CoA dehydrogenase: acad8 (117533871).
* 2-Methylprop-2-enoyl-CoA <=> (S)-3-Hydroxyisobutyryl-CoA. 2-Methylprop-2-enoyl-CoA + H2O <=> (S)-3-Hydroxyisobutyryl-CoA (R04224, EC 4.2.1.17). Catalysed by enoyl-CoA hydratase: echs1; enoyl-CoA hydratase / 3-hydroxyacyl-CoA dehydrogenase / 3,2-trans-enoyl-CoA isomerase: ehhadh; enoyl-CoA hydratase / long-chain 3-hydroxyacyl-CoA dehydrogenase: hadhab.
* (S)-3-Hydroxyisobutyryl-CoA <=> (S)-3-Hydroxyisobutyrate. (S)-3-Hydroxyisobutyryl-CoA + H2O <=> CoA + (S)-3-Hydroxyisobutyrate (R05064, EC 3.1.2.4). Catalysed by 3-hydroxyisobutyryl-CoA hydrolase: hibch.
* (S)-3-Hydroxyisobutyrate <=> (S)-Methylmalonate semialdehyde. (S)-3-Hydroxyisobutyrate + NAD+ <=> (S)-Methylmalonate semialdehyde + NADH + H+ (R05066, EC 1.1.1.31). Catalysed by 3-hydroxyisobutyrate dehydrogenase: hibadhb (117553939), hibadha (117563050).
* (S)-Methylmalonate semialdehyde <=> Propanoyl-CoA. (S)-Methylmalonate semialdehyde + CoA + NAD+ <=> Propanoyl-CoA + CO2 + NADH + H+ (R00935, EC 1.2.1.27). Catalysed by malonate-semialdehyde dehydrogenase (acetylating) / methylmalonate-semialdehyde dehydrogenase: aldh6a1, 117554192.
* (S)-Methylmalonate semialdehyde <=> Methylmalonate. (S)-Methylmalonate semialdehyde + NAD+ + H2O <=> Methylmalonate + NADH + H+ (R03869, EC 1.2.1.3). Catalysed by aldehyde dehydrogenase (NAD+): aldh3a2b, 117554272, aldh16a1, 117562182, 117562187; aldehyde dehydrogenase family 9 member A1: aldh9a1b, aldh9a1a.1; aldehyde dehydrogenase family 7 member A1: aldh7a1.
* (S)-Methylmalonate semialdehyde <=> L-3-Aminoisobutanoate. L-3-Aminoisobutanoate + 2-Oxoglutarate <=> (S)-Methylmalonate semialdehyde + L-Glutamate (R04188, EC 2.6.1.22). Catalysed by 4-aminobutyrate aminotransferase / (S)-3-amino-2-methylpropionate transaminase: abat.
* 2-Methylpropanoyl-CoA <=> [Dihydrolipoyllysine-residue (2-methylpropanoyl)transferase] S-(2-methylpropanoyl)dihydrolipoyllysine. 2-Methylpropanoyl-CoA + Enzyme N6-(dihydrolipoyl)lysine <=> CoA + [Dihydrolipoyllysine-residue (2-methylpropanoyl)transferase] S-(2-methylpropanoyl)dihydrolipoyllysine (R02662, EC 2.3.1.168). Catalysed by 2-oxoisovalerate dehydrogenase E2 component (dihydrolipoyl transacylase): dbt.
* (9Z,12Z,15Z)-Octadecatrienoic acid <=> Phosphatidylcholine. Phosphatidylcholine + H2O <=> 1-Acyl-sn-glycero-3-phosphocholine + (9Z,12Z,15Z)-Octadecatrienoic acid (R07859, EC 3.1.1.4). Catalysed by secretory phospholipase A2: proca1 (117540382), pla2g12b (117542199), pla2g1b (117543964), zgc:92162 (117548337), pla2g3 (117551255), 117554923, 117554926, 117554927, pla2g12a (117555362), 117562495; phospholipase B1, membrane-associated: 117548758, plb1 (117553146), si:dkey-177p2.18 (117558855); cytosolic phospholipase A2: pla2g4ab (117542413); HRAS-like suppressor 3: 117543545, 117558897.
* Phosphatidylcholine <=> Phosphatidate. Phosphatidylcholine + H2O <=> Phosphatidate + Choline (R01310, EC 3.1.4.4). Catalysed by phospholipase D1/2: pld2 (117534079), pld1b (117539757), pld1a (117558837); phospholipase D3/4: 117550032, pld7 (117554703), pld3 (117555633).
* Phosphatidylcholine <=> Phosphatidylserine. Phosphatidylcholine + L-Serine <=> Phosphatidylserine + Choline (R07377). Catalysed by phosphatidylserine synthase 1: ptdss1a (117554081), ptdss1b (117563126).
* (9Z,12Z,15Z)-Octadecatrienoic acid <=> Phosphatidylcholine. Phosphatidylcholine + H2O <=> 2-Acyl-sn-glycero-3-phosphocholine + (9Z,12Z,15Z)-Octadecatrienoic acid (R07860, EC 3.1.1.32). Catalysed by HRAS-like suppressor 3: 117543545, 117558897.
* Phenylpyruvate <=> 2-Hydroxyphenylacetate. Phenylpyruvate + Oxygen <=> 2-Hydroxyphenylacetate + CO2 (R01372, EC 1.13.11.27). Catalysed by 4-hydroxyphenylpyruvate dioxygenase: hpdb, hpda.
* Phenylpyruvate <=> 2-Hydroxy-3-phenylpropenoate (R01378, EC 5.3.2.1). Catalysed by phenylpyruvate tautomerase: mif (117555719).
* L-Phenylalanine <=> Phenylpyruvate. L-Phenylalanine + H2O + Oxygen <=> Phenylpyruvate + Ammonia + Hydrogen peroxide (R00689, EC 1.4.3.2). Catalysed by L-amino-acid oxidase: 117538261, 117550024, il4i1, 117562636.
* Phenylacetic acid <=> Phenylacetaldehyde. Phenylacetaldehyde + NAD+ + H2O <=> Phenylacetic acid + NADH + H+ (R02536, EC 1.2.1.5). Catalysed by aldehyde dehydrogenase (NAD(P)+): aldh3b4, aldh3b1.
* Phenylacetic acid <=> Phenylacetaldehyde. Phenylacetaldehyde + NADP+ + H2O <=> Phenylacetic acid + NADPH + H+ (R02537, EC 1.2.1.5). Catalysed by aldehyde dehydrogenase (NAD(P)+): aldh3b4, aldh3b1.
* 3-Fumarylpyruvate <=> Fumarate + Pyruvate. 3-Fumarylpyruvate + H2O <=> Fumarate + Pyruvate (R01085, EC 3.7.1.5). Catalysed by acylpyruvate hydrolase: fahd1 (117548631).
* L-Phenylalanine <=> Phenethylamine. L-Phenylalanine <=> Phenethylamine + CO2 (R00699, EC 4.1.1.28). Catalysed by aromatic-L-amino-acid/L-tryptophan decarboxylase: ddc.
* L-Phenylalanine <=> L-Tyrosine. Tetrahydrobiopterin + L-Phenylalanine + Oxygen <=> Dihydrobiopterin + L-Tyrosine + H2O (R01795, EC 1.14.16.1). Catalysed by phenylalanine-4-hydroxylase: pah (117552518).
* L-Tyrosine + 3,4-Dihydroxy-L-phenylalanine <=> Dopaquinone. 3,4-Dihydroxy-L-phenylalanine + L-Tyrosine + Oxygen <=> Dopaquinone + 3,4-Dihydroxy-L-phenylalanine + H2O (R02078, EC 1.14.18.1). Catalysed by tyrosinase: tyr, 117535274.
* 3-(4-Hydroxyphenyl)pyruvate <=> 2-Hydroxy-3-(4-hydroxyphenyl)propenoate (R03342, EC 5.3.2.1). Catalysed by phenylpyruvate tautomerase: mif.
* 4-Hydroxyphenylacetaldehyde <=> 4-Hydroxyphenylacetate. 4-Hydroxyphenylacetaldehyde + NAD+ + H2O <=> 4-Hydroxyphenylacetate + NADH + H+ (R02695, EC 1.2.1.5). Catalysed by aldehyde dehydrogenase (NAD(P)+): aldh3b4, aldh3b1.
* 4-Hydroxyphenylacetaldehyde <=> 4-Hydroxyphenylacetate. 4-Hydroxyphenylacetaldehyde + NADP+ + H2O <=> 4-Hydroxyphenylacetate + NADPH + H+ (R02697, EC 1.2.1.5). Catalysed by aldehyde dehydrogenase (NAD(P)+): aldh3b4, aldh3b1.
* Mandelonitrile <=> Prunasin. Prunasin + H2O <=> Mandelonitrile + D-Glucose (R02558, EC 3.2.1.21). Catalysed by beta-glucosidase: gba3 (117561191).
* Prunasin <=> Amygdalin. Prunasin + D-Glucose <=> Amygdalin + H2O (R02985, EC 3.2.1.21). Catalysed by beta-glucosidase: gba3.
* Quercetin <=> Isoquercitrin. Isoquercitrin + H2O <=> Quercetin + beta-D-Glucose (R13065, EC 3.2.1.21). Catalysed by beta-glucosidase: gba3.
* 4-Coumaryl alcohol <=> p-Hydroxyphenyl lignin (R04007, EC 1.11.1.7). Catalysed by peroxiredoxin 6: 117545579, prdx6 (117555236).
* Coniferyl alcohol <=> Guaiacyl lignin (R02596, EC 1.11.1.7). Catalysed by peroxiredoxin 6: 117545579, prdx6.
* Sinapyl alcohol <=> Syringyl lignin (R03919, EC 1.11.1.7). Catalysed by peroxiredoxin 6: 117545579, prdx6.
* cis-Aconitate <=> Itaconate. cis-Aconitate <=> Itaconate + CO2 (R02243, EC 4.1.1.6). Catalysed by aconitate decarboxylase: acod1 (117544530), irg1l (117556932).
* Citrate <=> beta-Citryl-L-glutamate. ATP + Citrate + L-Glutamate <=> ADP + Orthophosphate + beta-Citryl-L-glutamate (R10677, EC 6.3.1.17). Catalysed by beta-citrylglutamate/N-acetylaspartylglutamate synthase: rimkla (117541819).
* 3-Phospho-D-glyceroyl phosphate <=> 2,3-Bisphospho-D-glycerate (R01662, EC 5.4.2.4). Catalysed by bisphosphoglycerate/phosphoglycerate mutase: bpgm.
* 2,3-Bisphospho-D-glycerate <=> 3-Phospho-D-glycerate. 2,3-Bisphospho-D-glycerate + Protein histidine <=> 3-Phospho-D-glycerate + Protein N(tau)-phospho-L-histidine (R01516, EC 5.4.2.11). Catalysed by bisphosphoglycerate/phosphoglycerate mutase: bpgm.
* 2,3-Bisphospho-D-glycerate <=> 2-Phospho-D-glycerate. 2,3-Bisphospho-D-glycerate + H2O <=> 2-Phospho-D-glycerate + Orthophosphate (R09532, EC 3.1.3.80). Catalysed by multiple inositol-polyphosphate phosphatase / 2,3-bisphosphoglycerate 3-phosphatase: 117547115, minpp1a (117560768).
* D-Ribulose 5-phosphate <=> D-Ribulose. ATP + D-Ribulose <=> ADP + D-Ribulose 5-phosphate (R01526, EC 2.7.1.47). Catalysed by D-ribulokinase: fggy (117545577).
* GTP <=> GMP. GTP + H2O <=> GMP + Diphosphate (R00426, EC 3.6.1.9). Catalysed by ectonucleotide pyrophosphatase/phosphodiesterase family member 1/3: 117553715, enpp1.
* GMP <=> GDP. GDP + H2O <=> GMP + Orthophosphate (R00328, EC 3.6.1.5, 3.6.1.6). Catalysed by apyrase: entpd3, entpd1; ectonucleoside triphosphate diphosphohydrolase 5/6: entpd5a (117550025), entpd6 (117551851), entpd5b (117554194); soluble calcium-activated nucleotidase 1: cant1a (117548689), cant1b (117561722); ectonucleoside triphosphate diphosphohydrolase 4: entpd4 (117561145).
* GDP <=> GTP. GTP + H2O <=> GDP + Orthophosphate (R00335, EC 3.6.1.5). Catalysed by apyrase: entpd3, entpd1.
* Guanosine 3',5'-bis(diphosphate) <=> GDP. Guanosine 3',5'-bis(diphosphate) + H2O <=> GDP + Diphosphate (R00336, EC 3.1.7.2). Catalysed by guanosine-3',5'-bis(diphosphate) 3'-pyrophosphohydrolase: hddc3 (117533672).
* GDP <=> GTP. GTP + Pyruvate <=> GDP + Phosphoenolpyruvate (R00430, EC 2.7.1.40). Catalysed by pyruvate kinase: pkmb, pklr, pkma.
* GTP <=> 3',5'-Cyclic GMP. GTP <=> 3',5'-Cyclic GMP + Diphosphate (R00434, EC 4.6.1.1, 4.6.1.2). Catalysed by guanylate cyclase, other: 117557112; adenylate cyclase 1: 117558416, 117560499; adenylate cyclase 2: adcy2a (117537493), adcy2b (117562961); adenylate cyclase 3: 117538552, adcy3a (117554043); adenylate cyclase 5: 117539413, adcy5 (117549654); adenylate cyclase 6: 117541907, 117542997; adenylate cyclase 7: adcy7 (117549142); adenylate cyclase 8: si:dkey-206f10.1 (117533794), adcy8 (117541104); adenylate cyclase 9: 117548476, adcy9a (117561607); guanylate cyclase soluble subunit alpha: gucy1a1 (117537762), gucy1a2 (117552159); guanylate cyclase soluble subunit beta: gucy1b1 (117537763), gucy1b2 (117539340), 117556019; heat-stable enterotoxin receptor: si:ch73-139e5.4 (117533446), gucy2c (117534721); guanylate cyclase 2D/E: 117537501; guanylate cyclase 2F: gucy2f (117551749), gc2 (117560164); atrial natriuretic peptide receptor 1: 117548252; atrial natriuretic peptide receptor 2: 117558806; guanylate cyclase 2G: gucy2g (117547352).
* 3',5'-Cyclic GMP <=> GMP. 3',5'-Cyclic GMP + H2O <=> GMP (R01234, EC 3.1.4.17, 3.1.4.35). Catalysed by rod cGMP-specific 3',5'-cyclic phosphodiesterase subunit alpha: 117557039; cGMP-inhibited 3',5'-cyclic phosphodiesterase B: pde3b (117547951); dual 3',5'-cyclic-AMP and -GMP phosphodiesterase 11: pde11a (117544316), pde11al (117553853); calcium/calmodulin-dependent 3',5'-cyclic nucleotide phosphodiesterase: 117534260, pde1cb (117541057), pde1ca (117542852), 117554482; rod cGMP-specific 3',5'-cyclic phosphodiesterase subunit beta: pde6b (117535903); cone cGMP-specific 3',5'-cyclic phosphodiesterase subunit alpha': pde6c (117544908); retinal rod rhodopsin-sensitive cGMP 3',5'-cyclic phosphodiesterase subunit delta: pde6d (117558910); retinal rod rhodopsin-sensitive cGMP 3',5'-cyclic phosphodiesterase subunit gamma: 117537896, pde6gb (117553570); retinal cone rhodopsin-sensitive cGMP 3',5'-cyclic phosphodiesterase subunit gamma: 117551375; high affinity cGMP-specific 3',5'-cyclic phosphodiesterase 9: pde9a (117536963), 117547584, pde9al (117552201); cGMP-specific 3',5'-cyclic phosphodiesterase: 117543446, pde5ab (117547264); cGMP-dependent 3',5'-cyclic phosphodiesterase: pde2a (117557401); cAMP and cAMP-inhibited cGMP 3',5'-cyclic phosphodiesterase 10: pde10a (117542182); cGMP-inhibited 3',5'-cyclic phosphodiesterase A: pde3a (117538962), 117552275.
* Guanine <=> GMP. GMP + Diphosphate <=> Guanine + 5-Phospho-alpha-D-ribose 1-diphosphate (R01229, EC 2.4.2.8). Catalysed by hypoxanthine phosphoribosyltransferase: hprt1l (117545733), hprt1 (117550731).
* Xanthine <=> Xanthosine 5'-phosphate. Xanthosine 5'-phosphate + Diphosphate <=> Xanthine + 5-Phospho-alpha-D-ribose 1-diphosphate (R02142, EC 2.4.2.8). Catalysed by hypoxanthine phosphoribosyltransferase: hprt1l, hprt1.
* Xanthosine 5'-phosphate <=> Xanthosine. Xanthosine 5'-phosphate + H2O <=> Xanthosine + Orthophosphate (R02719, EC 3.1.3.5). Catalysed by 5'-nucleotidase: nt5c1aa, nt5c2b; 5'-nucleotidase: 117550006, 117560232.
* Xanthosine <=> Xanthine. Xanthosine + Orthophosphate <=> Xanthine + alpha-D-Ribose 1-phosphate (R02297, EC 2.4.2.1). Catalysed by purine-nucleoside phosphorylase: pnp4b, pnp4a, pnp6, pnp5a.
* dGTP <=> dGMP. dGTP + H2O <=> dGMP + Diphosphate (R01855, EC 3.6.1.-). Catalysed by XTP/dITP diphosphohydrolase: itpa (117555050).
* Deoxyguanosine <=> dGMP. ATP + Deoxyguanosine <=> ADP + dGMP (R01967, EC 2.7.1.113). Catalysed by deoxycitidine/deoxyadenosine/deoxyguanosine kinase: dck (117561394); deoxyguanosine kinase: dguok (117561166).
* Deoxyguanosine <=> dGMP. dGMP + H2O <=> Deoxyguanosine + Orthophosphate (R01968, EC 3.1.3.5, 3.1.3.89). Catalysed by 5'-nucleotidase: nt5c1aa, nt5c2b; 5'-deoxynucleotidase: hddc2 (117538540); 5'-nucleotidase: 117550006, 117560232.
* Deoxyguanosine <=> Guanine. Deoxyguanosine + Orthophosphate <=> Guanine + 2-Deoxy-D-ribose 1-phosphate (R01969, EC 2.4.2.1). Catalysed by purine-nucleoside phosphorylase: pnp4b, pnp4a, pnp6, pnp5a.
* Dihydrofolate <=> Folate. Dihydrofolate + NAD+ <=> Folate + NADH + H+ (R02235, EC 1.5.1.3). Catalysed by dihydrofolate reductase: dhfr, zgc:153031.
* Folate <=> Tetrahydrofolate. Tetrahydrofolate + 2 NAD+ <=> Folate + 2 NADH + 2 H+ (R00937, EC 1.5.1.3). Catalysed by dihydrofolate reductase: dhfr, zgc:153031.
* Tetrahydrofolate <=> 10-Formyltetrahydrofolate. 10-Formyltetrahydrofolate + NADP+ + H2O <=> Tetrahydrofolate + CO2 + NADPH + H+ (R00941, EC 1.5.1.6). Catalysed by formyltetrahydrofolate dehydrogenase: aldh1l2 (117550647).
* 5,10-Methylenetetrahydrofolate <=> 5-Methyltetrahydrofolate. 5-Methyltetrahydrofolate + NADP+ <=> 5,10-Methylenetetrahydrofolate + NADPH + H+ (R01224, EC 1.5.1.53). Catalysed by methylenetetrahydrofolate reductase (NADPH): mthfr (117559267).
* Tetrahydrofolate <=> Folinic acid. Folinic acid + L-Glutamate <=> Tetrahydrofolate + N-Formyl-L-glutamate (R03189, EC 2.1.2.5). Catalysed by glutamate formiminotransferase / formiminotetrahydrofolate cyclodeaminase: ftcd.
* Folinic acid <=> 5,10-Methenyltetrahydrofolate. ATP + Folinic acid + H+ <=> ADP + Orthophosphate + 5,10-Methenyltetrahydrofolate (R02301, EC 6.3.3.2). Catalysed by 5-formyltetrahydrofolate cyclo-ligase: mthfs (117539763).
* 5,10-Methenyltetrahydrofolate <=> 5-Formiminotetrahydrofolate. 5-Formiminotetrahydrofolate + H+ <=> 5,10-Methenyltetrahydrofolate + Ammonia (R02302, EC 4.3.1.4). Catalysed by glutamate formiminotransferase / formiminotetrahydrofolate cyclodeaminase: ftcd.
* Tetrahydrofolate <=> 10-Formyltetrahydrofolate. L-Methionyl-tRNA + 10-Formyltetrahydrofolate <=> Tetrahydrofolate + N-Formylmethionyl-tRNA (R03940, EC 2.1.2.9). Catalysed by methionyl-tRNA formyltransferase: mtfmt (117545346).
* Tetrahydrofolate <=> 5,10-Methenyltetrahydrofolate. 5'-Phosphoribosylglycinamide + 5,10-Methenyltetrahydrofolate + H2O <=> 5'-Phosphoribosyl-N-formylglycinamide + Tetrahydrofolate (R04326, EC 2.1.2.2). Catalysed by phosphoribosylamine--glycine ligase / phosphoribosylglycinamide formyltransferase / phosphoribosylformylglycinamidine cyclo-ligase: gart.
* Folate <=> Tetrahydrofolate. Tetrahydrofolate + 2 NADP+ <=> Folate + 2 NADPH + 2 H+ (R00940, EC 1.5.1.3). Catalysed by dihydrofolate reductase: dhfr, zgc:153031.
* Dihydrofolate <=> Folate. Dihydrofolate + NADP+ <=> Folate + NADPH + H+ (R02236, EC 1.5.1.3). Catalysed by dihydrofolate reductase: dhfr, zgc:153031.
* L-Methionine <=> 4-Methylthio-2-oxobutanoic acid. L-Methionine + H2O + Oxygen <=> 4-Methylthio-2-oxobutanoic acid + Ammonia + Hydrogen peroxide (R00648, EC 1.4.3.2). Catalysed by L-amino-acid oxidase: 117538261, 117550024, il4i1, 117562636.
* Methanethiol <=> Hydrogen sulfide. Methanethiol + Oxygen + H2O <=> Hydrogen sulfide + Formaldehyde + Hydrogen peroxide (R01851, EC 1.8.3.4). Catalysed by methanethiol oxidase: selenbp1 (117557202).
* Thiosulfate <=> Sulfite. Thiosulfate + Cyanide ion <=> Sulfite + Thiocyanate (R01931, EC 2.8.1.1). Catalysed by thiosulfate/3-mercaptopyruvate sulfurtransferase: 117535521, 117535522, 117535523.
* ADP <=> AMP. ADP + H2O <=> AMP + Orthophosphate (R00122, EC 3.6.1.5). Catalysed by apyrase: entpd3, entpd1.
* AMP <=> Adenosine. ATP + Adenosine <=> ADP + AMP (R00185, EC 2.7.1.20). Catalysed by adenosine kinase: adka (117536771), adkb (117543280).
* Adenosine <=> Adenine. Adenosine + Orthophosphate <=> Adenine + alpha-D-Ribose 1-phosphate (R01561, EC 2.4.2.1). Catalysed by purine-nucleoside phosphorylase: pnp4b, pnp4a, pnp6, pnp5a; purine-nucleoside/S-methyl-5'-thioadenosine phosphorylase / adenosine deaminase: 117553338.
* P1,P4-Bis(5'-adenosyl)tetraphosphate <=> ATP. P1,P4-Bis(5'-adenosyl)tetraphosphate + H2O <=> ATP + AMP (R00184, EC 3.6.1.17). Catalysed by bis(5'-nucleosidyl)-tetraphosphatase: nudt2 (117561889).
* ATP <=> AMP. ATP + H2O <=> AMP + Diphosphate (R00087, EC 3.6.1.9). Catalysed by ectonucleotide pyrophosphatase/phosphodiesterase family member 1/3: 117553715, enpp1.
* ATP <=> 3',5'-Cyclic AMP. ATP <=> 3',5'-Cyclic AMP + Diphosphate (R00089, EC 4.6.1.1). Catalysed by adenylate cyclase 1: 117558416, 117560499; adenylate cyclase 2: adcy2a, adcy2b; adenylate cyclase 3: 117538552, adcy3a; adenylate cyclase 5: 117539413, adcy5; adenylate cyclase 6: 117541907, 117542997; adenylate cyclase 7: adcy7; adenylate cyclase 8: si:dkey-206f10.1, adcy8; adenylate cyclase 9: 117548476, adcy9a.
* 3',5'-Cyclic AMP <=> AMP. 3',5'-Cyclic AMP + H2O <=> AMP (R00191, EC 3.1.4.17, 3.1.4.53). Catalysed by cAMP-specific phosphodiesterase 4: 117533844, pde4ba (117542549), pde4a (117548853); cGMP-inhibited 3',5'-cyclic phosphodiesterase B: pde3b; dual 3',5'-cyclic-AMP and -GMP phosphodiesterase 11: pde11a, pde11al; calcium/calmodulin-dependent 3',5'-cyclic nucleotide phosphodiesterase: 117534260, pde1cb, pde1ca, 117554482; cGMP-dependent 3',5'-cyclic phosphodiesterase: pde2a; high affinity cAMP-specific 3',5'-cyclic phosphodiesterase 7: pde7a (117554997), 117558087; high affinity cAMP-specific and IBMX-insensitive 3',5'-cyclic phosphodiesterase 8: pde8a (117549363), pde8b (117561512); cAMP and cAMP-inhibited cGMP 3',5'-cyclic phosphodiesterase 10: pde10a; cGMP-inhibited 3',5'-cyclic phosphodiesterase A: pde3a, 117552275.
* dATP <=> dADP. dATP + Pyruvate <=> dADP + Phosphoenolpyruvate (R01138, EC 2.7.1.40). Catalysed by pyruvate kinase: pkmb, pklr, pkma.
* dADP <=> dAMP. ATP + dAMP <=> ADP + dADP (R01547, EC 2.7.4.3). Catalysed by adenylate kinase: ak2, ak1, ak5, ak4, 117542829, 117555678, 117558539, 117563084; adenylate kinase: ak6; adenylate/nucleoside-diphosphate kinase: ak9.
* dAMP <=> Deoxyadenosine. dAMP + H2O <=> Deoxyadenosine + Orthophosphate (R02088, EC 3.1.3.5, 3.1.3.89). Catalysed by 5'-nucleotidase: nt5c1aa, nt5c2b; 5'-deoxynucleotidase: hddc2; 5'-nucleotidase: 117550006, 117560232.
* Deoxyadenosine <=> Deoxyinosine. Deoxyadenosine + H2O <=> Deoxyinosine + Ammonia (R02556, EC 3.5.4.4). Catalysed by adenosine deaminase: ada; adenosine deaminase CECR1: ada2a, ada2b.
* Deoxyadenosine <=> Adenine. Deoxyadenosine + Orthophosphate <=> Adenine + 2-Deoxy-D-ribose 1-phosphate (R02557, EC 2.4.2.1). Catalysed by purine-nucleoside phosphorylase: pnp4b, pnp4a, pnp6, pnp5a.
* dAMP <=> Deoxyadenosine. ATP + Deoxyadenosine <=> ADP + dAMP (R02089, EC 2.7.1.76). Catalysed by deoxycitidine/deoxyadenosine/deoxyguanosine kinase: dck.
* Sulfite <=> Sulfate. Sulfite + Oxygen + H2O <=> Sulfate + Hydrogen peroxide (R00533, EC 1.8.3.1). Catalysed by sulfite oxidase: suox (117534237).
* Hydrogen sulfide <=> S-Sulfanylglutathione. Hydrogen sulfide + Glutathione + Quinone <=> S-Sulfanylglutathione + Hydroquinone (R11929, EC 1.8.5.8). Catalysed by eukaryotic sulfide quinone oxidoreductase: sqor (117538961).
* S-Sulfanylglutathione <=> Sulfite. S-Sulfanylglutathione + Oxygen + H2O <=> Glutathione + Sulfite (R08678, EC 1.13.11.18). Catalysed by sulfur dioxygenase: ethe1 (117536337).
* Cob(I)yrinate a,c diamide <=> Adenosyl cobyrinate a,c diamide. Cob(I)yrinate a,c diamide + ATP <=> Adenosyl cobyrinate a,c diamide + Triphosphate (R05220, EC 2.5.1.17). Catalysed by cob(I)alamin adenosyltransferase: mmab.
* Hypoxanthine <=> Deoxyinosine. Deoxyinosine + Orthophosphate <=> Hypoxanthine + 2-Deoxy-D-ribose 1-phosphate (R02748, EC 2.4.2.1). Catalysed by purine-nucleoside phosphorylase: pnp4b, pnp4a, pnp6, pnp5a.
* IMP <=> Hypoxanthine. IMP + Diphosphate <=> Hypoxanthine + 5-Phospho-alpha-D-ribose 1-diphosphate (R01132, EC 2.4.2.8). Catalysed by hypoxanthine phosphoribosyltransferase: hprt1l, hprt1.
* IMP <=> GMP. IMP + Ammonia + NADP+ <=> GMP + NADPH + H+ (R01134, EC 1.7.1.7). Catalysed by GMP reductase: gmpr (117536178), gmpr2 (117539233).
* Dimethylallyl diphosphate <=> tRNA containing 6-isopentenyladenosine. Dimethylallyl diphosphate + tRNA adenine <=> Diphosphate + tRNA containing 6-isopentenyladenosine (R01122, EC 2.5.1.75). Catalysed by tRNA dimethylallyltransferase: trit1 (117558689).
* 3-Methyl-2-oxobutanoic acid <=> [Dihydrolipoyllysine-residue (2-methylpropanoyl)transferase] S-(2-methylpropanoyl)dihydrolipoyllysine. 3-Methyl-2-oxobutanoic acid + Enzyme N6-(lipoyl)lysine <=> [Dihydrolipoyllysine-residue (2-methylpropanoyl)transferase] S-(2-methylpropanoyl)dihydrolipoyllysine + CO2 (R01701, EC 1.2.4.4). Catalysed by 2-oxoisovalerate dehydrogenase E1 component subunit alpha: bckdha; 2-oxoisovalerate dehydrogenase E1 component subunit beta: bckdhb.
* 2-Oxobutanoate <=> 2-(alpha-Hydroxypropyl)thiamine diphosphate. 2-Oxobutanoate + Thiamin diphosphate <=> 2-(alpha-Hydroxypropyl)thiamine diphosphate + CO2 (R10996, EC 1.2.4.4). Catalysed by 2-oxoisovalerate dehydrogenase E1 component subunit alpha: bckdha; 2-oxoisovalerate dehydrogenase E1 component subunit beta: bckdhb.
* 2-(alpha-Hydroxypropyl)thiamine diphosphate <=> Enzyme N6-(S-propyldihydrolipoyl)lysine. 2-(alpha-Hydroxypropyl)thiamine diphosphate + Enzyme N6-(lipoyl)lysine <=> Enzyme N6-(S-propyldihydrolipoyl)lysine + Thiamin diphosphate (R10997, EC 1.2.4.4). Catalysed by 2-oxoisovalerate dehydrogenase E1 component subunit alpha: bckdha; 2-oxoisovalerate dehydrogenase E1 component subunit beta: bckdhb.
* (S)-3-Methyl-2-oxopentanoic acid <=> [Dihydrolipoyllysine-residue (2-methylpropanoyl)transferase] S-(2-methylbutanoyl)dihydrolipoyllysine. (S)-3-Methyl-2-oxopentanoic acid + Enzyme N6-(lipoyl)lysine <=> [Dihydrolipoyllysine-residue (2-methylpropanoyl)transferase] S-(2-methylbutanoyl)dihydrolipoyllysine + CO2 (R04225, EC 1.2.4.4). Catalysed by 2-oxoisovalerate dehydrogenase E1 component subunit alpha: bckdha; 2-oxoisovalerate dehydrogenase E1 component subunit beta: bckdhb.
* (S)-2-Methylbutanoyl-CoA <=> [Dihydrolipoyllysine-residue (2-methylpropanoyl)transferase] S-(2-methylbutanoyl)dihydrolipoyllysine. (S)-2-Methylbutanoyl-CoA + Enzyme N6-(dihydrolipoyl)lysine <=> CoA + [Dihydrolipoyllysine-residue (2-methylpropanoyl)transferase] S-(2-methylbutanoyl)dihydrolipoyllysine (R03174, EC 2.3.1.168). Catalysed by 2-oxoisovalerate dehydrogenase E2 component (dihydrolipoyl transacylase): dbt.
* alpha-D-Glucose <=> D-Fructose (R00878, EC 5.3.1.5). Catalysed by xylose isomerase: 117555188.
* D-Fructose <=> D-Fructose 6-phosphate. ATP + D-Fructose <=> ADP + D-Fructose 6-phosphate (R00760, EC 2.7.1.1). Catalysed by hexokinase: 117550618, 117551423, hk1, 117553106.
* D-Fructose <=> D-Fructose 1-phosphate. ATP + D-Fructose <=> ADP + D-Fructose 1-phosphate (R00866, EC 2.7.1.3). Catalysed by ketohexokinase: khk (117559870).
* D-Fructose 1-phosphate <=> Glycerone phosphate. D-Fructose 1-phosphate <=> Glycerone phosphate + D-Glyceraldehyde (R02568, EC 4.1.2.13). Catalysed by fructose-bisphosphate aldolase, class I: aldocb, aldoca, aldoab, aldob.
* alpha-D-Glucose <=> beta-D-Glucose (R01602, EC 5.1.3.3). Catalysed by aldose 1-epimerase: galm.
* beta-D-Glucose <=> beta-D-Glucose 6-phosphate. ATP + beta-D-Glucose <=> ADP + beta-D-Glucose 6-phosphate (R01600, EC 2.7.1.1, 2.7.1.2). Catalysed by hexokinase: 117550618, 117551423, hk1, 117553106; glucokinase: gck.
* beta-D-Glucose <=> beta-D-Glucose 6-phosphate. beta-D-Glucose + ADP <=> beta-D-Glucose 6-phosphate + AMP (R09086, EC 2.7.1.147). Catalysed by ADP-dependent glucokinase: adpgk2, adpgk.
* alpha-D-Glucose <=> Dextrin. Dextrin + H2O <=> D-Glucose + Dextrin (R01791, EC 3.2.1.3). Catalysed by maltase-glucoamylase: si (117558061).
* alpha-D-Glucose 6-phosphate <=> alpha-D-Glucose. alpha-D-Glucose 6-phosphate + H2O <=> alpha-D-Glucose + Orthophosphate (R01788, EC 3.1.3.9). Catalysed by glucose-6-phosphatase: g6pc3 (117547372), g6pca.2 (117547375), g6pca.1 (117547376).
* (Man)1 (Ser/Thr)1 <=> (GlcNAc)1 (Man)1 (Ser/Thr)1. UDP-N-acetyl-D-glucosamine + G13027 <=> UDP + G13026 (R07619, EC 2.4.1.-). Catalysed by beta-1,2-N-acetylglucosaminyltransferase: pomgnt1 (117560528).
* (GlcNAc)1 (Man)1 (Ser/Thr)1 <=> (GlcNAc)2 (Man)1 (Ser/Thr)1. UDP-N-acetyl-D-glucosamine + G13026 <=> UDP + G13028 (R07621, EC 2.4.1.-). Catalysed by mannosyl alpha-1,6-glycoprotein beta-1,6-N-acetyl-glucosaminyltransferase, isozyme B: 117535395, 117538066.
* CTP <=> CMP. CTP + H2O <=> CMP + Diphosphate (R00515, EC 3.6.1.9, 3.6.1.-). Catalysed by ectonucleotide pyrophosphatase/phosphodiesterase family member 1/3: 117553715, enpp1; putative bifunctional nucleoside triphosphate pyrophosphatase / methyltransferase: asmtl (117544515).
* CMP <=> Cytidine. CMP + H2O <=> Cytidine + Orthophosphate (R00511, EC 3.1.3.5). Catalysed by 5'-nucleotidase: nt5c1aa, nt5c2b; 5'-nucleotidase: 117550006, 117560232.
* Cytidine <=> Uridine. Cytidine + H2O <=> Uridine + Ammonia (R01878, EC 3.5.4.5). Catalysed by cytidine deaminase: zgc:103586 (117539218), cdab (117547516).
